KEGG-1 (Salb-GEM): Reactions with no subsystem (part 2 of 2)
Organism: Streptomyces albus J1074
197 reactions and 256 genes.

100. UDP-N-acetyl-alpha-D-glucosamine:trans,octacis-decaprenyl-phosphate N-acetylglucosaminephosphotransferase, EC 2.7.8.35
   UDP-N-acetyl-alpha-D-glucosamine + Decaprenol phosphate <-> UMP + N-Acetyl-alpha-D-glucosaminyl-diphospho-trans,octacis-decaprenol  (system)
   Genes: WP_008409326.1
   Note: Included by getKEGGModelFromOrganism (using HMMs)

101. UDP-N-acetyl-alpha-D-glucosamine:trans,octacis-decaprenyl-phosphate N-acetylglucosaminephosphotransferase, EC 2.7.8.35
   Decaprenol phosphate + UDP-N-acetyl-D-glucosamine <-> UMP + GlcNAc-pyrophosphoryldecaprenol  (system)
   Genes: WP_008409326.1
   Note: Included by getKEGGModelFromOrganism (using HMMs)

102. 2-dehydro-L-idonate:NADP+ 5-oxidoreductase, EC 1.1.1.274, 1.1.1.346
   NADP+ + 2-Dehydro-L-idonate <-> NADPH + H+ + 2,5-Didehydro-D-gluconate  (system)
   Genes: WP_044474758.1 or WP_049978434.1 or WP_003951739.1 or WP_003946763.1
   Note: Included by getKEGGModelFromOrganism (using HMMs)

103. flaviolin,NADPH:oxygen oxidoreductase (3,3'-biflaviolin-forming), EC 1.14.21.7
   NADPH + Oxygen + H+ + 2 Flaviolin <-> 2 H2O + NADP+ + 3,3'-Biflaviolin  (system)
   Genes: WP_003950346.1 or WP_008413051.1 or WP_003946583.1 or WP_003946683.1 or WP_003952148.1
   Note: Included by getKEGGModelFromOrganism (using HMMs)

104. flaviolin,NADPH:oxygen oxidoreductase (3,8'-biflaviolin-forming), EC 1.14.21.7
   NADPH + Oxygen + H+ + 2 Flaviolin <-> 2 H2O + NADP+ + 3,8'-Biflaviolin  (system)
   Genes: WP_003950346.1 or WP_008413051.1 or WP_003946583.1 or WP_003946683.1 or WP_003952148.1
   Note: Included by getKEGGModelFromOrganism (using HMMs)

105. cyclic bis(3->5')diguanylate 3-guanylylhydrolase, EC 3.1.4.52
   H2O + 3',5'-Cyclic diGMP <-> 5'-Phosphoguanylyl(3'->5')guanosine  (system)
   Genes: WP_015507068.1 or WP_015508264.1 or WP_003950624.1 or WP_015507061.1
   Note: Included by getKEGGModelFromOrganism (using HMMs)

106. acyl-ACP:1-acyl-sn-glycerol-3-phosphate 2-O-acyltransferase, EC 2.3.1.51
   Acyl-[acyl-carrier protein] + 1-Acyl-sn-glycerol 3-phosphate <-> Acyl-carrier protein + Phosphatidate  (system)
   Genes: WP_003946811.1 or WP_003947617.1 or WP_003947106.1
   Note: Included by getKEGGModelFromOrganism (using HMMs)

107. eicosanoyl-CoA:methylmalonyl-CoA C-acyltransferase (mycocerosate-forming), EC 2.3.1.111
   8 NADPH + 8 H+ + Acyl-carrier protein + Eicosanoyl-CoA + 4 Methylmalonyl-CoA <-> 4 H2O + 8 NADP+ + 5 CoA + 4 CO2 + C32-Mycocerosyl-[acp]  (system)
   Genes: WP_015508323.1 or WP_015508322.1 or WP_015508325.1 or WP_015508324.1 or WP_050777426.1 or WP_015508328.1 or WP_015506675.1 or WP_015508348.1 or WP_015508346.1 or WP_003952144.1 or WP_003946497.1
   Note: Included by getKEGGModelFromOrganism (using HMMs)

108. stearoyl-CoA:methylmalonyl-CoA C-acyltransferase (mycolipanoate-forming), EC 2.3.1.252
   6 NADPH + 6 H+ + Acyl-carrier protein + Stearoyl-CoA + 3 Methylmalonyl-CoA <-> 3 H2O + 6 NADP+ + 4 CoA + 3 CO2 + C27-Mycolipanoyl-[acp]  (system)
   Genes: WP_015508323.1 or WP_015508322.1 or WP_015508325.1 or WP_003952144.1
   Note: Included by getKEGGModelFromOrganism (using HMMs)

109. 4-hydroxybenzoate:[acyl-carrier protein] ligase (AMP-forming), EC 6.2.1.50
   ATP + 4-Hydroxybenzoate + Acyl-carrier protein <-> Diphosphate + AMP + 4-Hydroxybenzoyl-[acp]  (system)
   Genes: WP_015507662.1 or WP_041826607.1
   Note: Included by getKEGGModelFromOrganism (using HMMs)

110. R11873, EC 6.2.1.50
   Acyl-carrier protein + 4-Hydroxybenzoyl-adenylate <-> AMP + 4-Hydroxybenzoyl-[acp]  (system)
   Genes: WP_015507662.1 or WP_041826607.1
   Note: Included by getKEGGModelFromOrganism (using HMMs)

111. acyl-CoA:methylmalonyl-CoA C-acyltransferase (decarboxylating, oxoacyl- and enoyl-reducing), EC 2.3.1.111, 2.3.1.252
   Acyl-CoA + Acyl-carrier protein + 2n C00005 + 2n C00080 + n C02557 <-> Multi-methyl-branched acyl-[acp] + (n+1) C00010 + 2n C00006 + n C00001 + n C00011  (system)
   Genes: WP_015508323.1 or WP_015508322.1 or WP_015508325.1 or WP_015508324.1 or WP_050777426.1 or WP_015508328.1 or WP_015506675.1 or WP_015508348.1 or WP_015508346.1 or WP_003952144.1 or WP_003946497.1
   Note: Included by getKEGGModelFromOrganism (using HMMs). With undefined stoichiometry reaction

112. CTP,CTP,ATP:tRNA cytidylyl,cytidylyl,adenylyltransferase, EC 2.7.7.72
   ATP + 2 CTP + tRNA precursor <-> 3 Diphosphate + tRNA with a 3' CCA end  (system)
   Genes: WP_003949390.1
   Note: Included by getKEGGModelFromOrganism (using HMMs)

113. ATP:tRNA adenylyltransferase, EC 2.7.7.72
   ATP + tRNA with a 3' CC end <-> Diphosphate + tRNA with a 3' CCA end  (system)
   Genes: WP_003949390.1
   Note: Included by getKEGGModelFromOrganism (using HMMs)

114. CTP:tRNA cytidylyltransferase, EC 2.7.7.72
   CTP + tRNA precursor <-> Diphosphate + tRNA with a 3' cytidine  (system)
   Genes: WP_003949390.1
   Note: Included by getKEGGModelFromOrganism (using HMMs)

115. CTP:tRNA cytidylyltransferase, EC 2.7.7.72
   CTP + tRNA with a 3' cytidine <-> Diphosphate + tRNA with a 3' CC end  (system)
   Genes: WP_003949390.1
   Note: Included by getKEGGModelFromOrganism (using HMMs)

116. L-lysine:[tRNA(Ile2)]-cytidine34 ligase (AMP-forming), EC 6.3.4.19
   ATP + L-Lysine + [tRNA(Ile2)]-cytidine34 <-> H2O + Diphosphate + AMP + [tRNA(Ile2)]-lysidine34  (system)
   Genes: WP_003948944.1
   Note: Included by getKEGGModelFromOrganism (using HMMs)

117. all-trans-8'-apo-beta-carotenal:oxygen 15,15'-oxidoreductase (bond-cleaving), EC 1.13.11.75
   Oxygen + all-trans-8'-Apo-beta-carotenal <-> Retinal + (2E,4E,6E)-2,6-Dimethylocta-2,4,6-trienedial  (system)
   Genes: WP_003946544.1
   Note: Included by getKEGGModelFromOrganism (using HMMs)

118. (3R)-3-hydroxyacyl-CoA hydro-lyase, EC 4.2.1.119
   (3R)-3-Hydroxyacyl-CoA <-> H2O + trans-2,3-Dehydroacyl-CoA  (system)
   Genes: WP_015506893.1
   Note: Included by getKEGGModelFromOrganism (using HMMs)

119. L-gulono-1,4-lactone:oxygen 3-oxidoreductase, EC 1.1.3.8
   Oxygen + L-Gulono-1,4-lactone <-> Hydrogen peroxide + Ascorbate  (system)
   Genes: WP_003951331.1
   Note: Included by getKEGGModelFromOrganism (using HMMs)

120. (+)-epi-isozizaene,NADPH:oxygen oxidoreductase (5-hydroxylating), EC 1.14.13.106
   2 NADPH + 2 Oxygen + 2 H+ + (+)-epi-Isozizaene <-> 3 H2O + 2 NADP+ + Albaflavenone  (system)
   Genes: WP_003947188.1 or WP_003950763.1
   Note: Included by getKEGGModelFromOrganism (using HMMs)

121. glutaryl-CoA:electron-transfer flavoprotein 2,3-oxidoreductase, EC 1.3.8.6
   Glutaryl-CoA + Electron-transferring flavoprotein <-> Glutaconyl-1-CoA + Reduced electron-transferring flavoprotein  (system)
   Genes: WP_010640555.1 or WP_003947805.1
   Note: Included by getKEGGModelFromOrganism (using HMMs)

122. adrenodoxin:NADP+ oxidoreductase, EC 1.18.1.2, 1.18.1.6
   NADP+ + H+ + 2 Reduced adrenal ferredoxin <-> NADPH + 2 Oxidized adrenal ferredoxin  (system)
   Genes: WP_015507395.1
   Note: Included by getKEGGModelFromOrganism (using HMMs)

123. (2R,3S)-3-isopropylmalate hydro-lyase (2-isopropylmaleate-forming), EC 4.2.1.33
   alpha-Isopropylmalate -> (2R,3S)-3-Isopropylmalate  (system)
   Genes: WP_003951084.1 or WP_003951085.1
   Note: Included by getKEGGModelFromOrganism (using HMMs)

124. (2R,3S)-3-isopropylmalate:NAD+ oxidoreductase, EC 1.1.1.85
   NAD+ + (2R,3S)-3-Isopropylmalate -> NADH + CO2 + H+ + 4-Methyl-2-oxopentanoate  (system)
   Genes: WP_003951041.1
   Note: Included by getKEGGModelFromOrganism (using HMMs)

125. 4-methyl-2-oxopentanoate:[dihydrolipoyllysine-residue (2-methylpropanoyl)transferase] lipoyllysine 2-oxidoreductase (decarboxylating, acceptor-2-methylpropanoylating), EC 1.2.4.4
   4-Methyl-2-oxopentanoate + Enzyme N6-(lipoyl)lysine <-> CO2 + [Dihydrolipoyllysine-residue (2-methylpropanoyl)transferase] S-(3-methylbutanoyl)dihydrolipoyllysine  (system)
   Genes: WP_106428979.1 or WP_003949324.1 or WP_003949323.1 or WP_003949310.1 or WP_003951744.1
   Note: Included by getKEGGModelFromOrganism (using HMMs)

126. geranylgeranyl-diphosphate:geranylgeranyl-diphosphate geranylgeranyltransferase (15-cis-phytoene forming), EC 2.5.1.32
   2 Geranylgeranyl diphosphate <-> 2 Diphosphate + 15-cis-Phytoene  (system)
   Genes: WP_003946704.1 or WP_086015426.1
   Note: Included by getKEGGModelFromOrganism (using HMMs)

127. tRNA(adenine34) aminohydrolase, EC 3.5.4.33
   H2O + tRNA adenine <-> Ammonia + tRNA hypoxanthine  (system)
   Genes: WP_008409112.1
   Note: Included by getKEGGModelFromOrganism (using HMMs)

128. ATP:L-threonyl,bicarbonate adenylyltransferase, EC 2.7.7.87
   ATP + H+ + L-Threonine + HCO3- <-> H2O + Diphosphate + L-Threonylcarbamoyladenylate  (system)
   Genes: WP_003950872.1
   Note: Included by getKEGGModelFromOrganism (using HMMs)

129. L-threonylcarbamoyladenylate:adenine in tRNA N6-L-threonylcarbamoyltransferase, EC 2.3.1.234
   tRNA adenine + L-Threonylcarbamoyladenylate <-> AMP + N6-L-Threonylcarbamoyladenine in tRNA  (system)
   Genes: WP_003948581.1 or WP_003949153.1
   Note: Included by getKEGGModelFromOrganism (using HMMs)

130. O-phospho-L-serine:thiocarboxy-[sulfur-carrier protein] 2-amino-2-carboxyethyltransferase, EC 2.5.1.113
   O-Phospho-L-serine + Thiocarboxy-[sulfur-carrier protein] <-> Orthophosphate + [Sulfur-carrier protein]-Gly-NH-CH2-C(O)-S-L-cysteine  (system)
   Genes: WP_003950564.1
   Note: Included by getKEGGModelFromOrganism (using HMMs)

131. R11523, EC 3.13.1.6
   [Sulfur-carrier protein]-Gly-NH-CH2-C(O)-S-L-cysteine <-> [Sulfur-carrier protein]-Gly-Gly-L-Cys  (system)
   Note: Included by getKEGGModelFromOrganism (using HMMs). Spontaneous reaction

132. D-tagatose 3-epimerase, EC 5.1.3.31
   D-Tagatose <-> D-Sorbose  (system)
   Genes: WP_003951452.1
   Note: Included by getKEGGModelFromOrganism (using HMMs)

133. L-allo-threonine:NADP+ 3-oxidoreductase (decarboxylating), EC 1.1.1.381
   NADP+ + L-Allothreonine <-> NADPH + CO2 + H+ + Aminoacetone  (system)
   Genes: WP_003948818.1
   Note: Included by getKEGGModelFromOrganism (using HMMs)

134. ATP:HCO3- phosphotransferase, EC 6.3.5.5
   ATP + HCO3- <-> ADP + Carboxyphosphate  (system)
   Genes: WP_003947027.1 or WP_015508170.1
   Note: Included by getKEGGModelFromOrganism (using HMMs)

135. R10949, EC 6.3.5.5
   Ammonia + Carboxyphosphate <-> Orthophosphate + Carbamate  (system)
   Genes: WP_003947027.1 or WP_015508170.1
   Note: Included by getKEGGModelFromOrganism (using HMMs)

136. L-allo-isoleucine:[peptidyl-carrier protein] ligase (AMP-forming), EC 6.2.1.46
   ATP + L-allo-Isoleucine + Peptidyl-carrier protein <-> Diphosphate + AMP + L-allo-Isoleucyl-[peptidyl-carrier protein]  (system)
   Genes: WP_015507662.1 or WP_106432096.1 or WP_041826607.1 or WP_015507663.1 or WP_003951361.1 or WP_015507661.1
   Note: Included by getKEGGModelFromOrganism (using HMMs)

137. NADH phosphohydrolase, EC 3.6.1.22
   H2O + NADH <-> AMP + NMNH  (system)
   Genes: WP_008409913.1
   Note: Included by getKEGGModelFromOrganism (using HMMs)

138. carbon-monoxide:quinone oxidoreductase, EC 1.2.5.3
   H2O + CO + Quinone <-> CO2 + Hydroquinone (C15603)  (system)
   Genes: WP_015506782.1 or WP_003951689.1 or WP_015508287.1 or WP_003950518.1 or WP_003951688.1 or WP_015507188.1 or WP_010640793.1 or WP_003951687.1
   Note: Included by getKEGGModelFromOrganism (using HMMs)

139. adenosylcobinamide-GDP:alpha-ribazole adenosylcobinamide-phosphotransferase, EC 2.7.8.26
   N1-(5-Phospho-alpha-D-ribosyl)-5,6-dimethylbenzimidazole + Adenosine-GDP-cobinamide <-> GMP + Adenosylcobalamin 5'-phosphate  (system)
   Genes: WP_015508008.1
   Note: Included by getKEGGModelFromOrganism (using HMMs)

140. nucleoside-3',5'-bisphosphate 3'-phosphohydrolase, EC 3.1.3.97
   H2O + Nucleoside 3',5'-bisphosphate <-> Orthophosphate + Nucleoside 5'-phosphate  (system)
   Genes: WP_003950701.1
   Note: Included by getKEGGModelFromOrganism (using HMMs)

141. [prokaryotic ubiquitin-like protein]:[protein]-L-lysine ligase (ADP-forming), EC 6.3.1.19
   ATP + Protein lysine + Prokaryotic ubiquitin-like protein <-> ADP + Orthophosphate + Pupylated protein  (system)
   Genes: WP_003947199.1 or WP_008409490.1
   Note: Included by getKEGGModelFromOrganism (using HMMs)

142. dimethylallyl-phosphate:FMNH2 prenyltransferase, EC 2.5.1.129
   Reduced FMN + Dimethylallyl phosphate <-> Orthophosphate + Prenylated FMNH2  (system)
   Genes: WP_003948799.1
   Note: Included by getKEGGModelFromOrganism (using HMMs)

143. ATP:3-hydroxy-4-methylanthranilate adenylyltransferase, EC 2.7.7.97
   ATP + 3-Hydroxy-4-methylanthranilate <-> Diphosphate + (3-Hydroxy-4-methylanthranilyl)adenylate  (system)
   Genes: WP_015507662.1 or WP_041826607.1 or WP_015507663.1
   Note: Included by getKEGGModelFromOrganism (using HMMs)

144. R11608, EC 6.2.1.50
   ATP + 4-Hydroxybenzoate <-> Diphosphate + 4-Hydroxybenzoyl-adenylate  (system)
   Genes: WP_015507662.1 or WP_041826607.1
   Note: Included by getKEGGModelFromOrganism (using HMMs)

145. CDP-glycerol:4-O-[(2R)-1-glycerophospho]-N-acetyl-beta-D-mannosaminyl-(1->4)-N-acetyl-alpha-D-glucosaminyl-diphospho-ditrans,octacis-undecaprenol glycerophosphotransferase, EC 2.7.8.45
   CDP-glycerol + 4-O-[(2R)-1-Glycerophospho]-N-acetyl-beta-D-mannosaminyl-(1->4)-N-acetyl-alpha-D-glucosaminyl-diphospho-ditrans,octacis-undecaprenol <-> CMP + 4-O-Di[(2R)-1-glycerophospho]-N-acetyl-beta-D-mannosaminyl-(1->4)-N-acetyl-alpha-D-glucosaminyl-diphospho-ditrans,octacis-undecaprenol  (system)
   Genes: WP_003950475.1 or WP_003950474.1
   Note: Included by getKEGGModelFromOrganism (using HMMs)

146. CDP-ribitol:4-O-di[(2R)-1-glycerophospho]-N-acetyl-beta-D-mannosaminyl-(1->4)-N-acetyl-alpha-D-glucosaminyl-diphospho-ditrans,octacis-undecaprenol ribitolphosphotransferase, EC 2.7.8.14
   4-O-Di[(2R)-1-glycerophospho]-N-acetyl-beta-D-mannosaminyl-(1->4)-N-acetyl-alpha-D-glucosaminyl-diphospho-ditrans,octacis-undecaprenol + n C00789 <-> 4-O-(D-Ribitylphospho)n-di[(2R)-1-glycerophospho]-N-acetyl-beta-D-mannosaminyl-(1->4)-N-acetyl-alpha-D-glucosaminyl-diphospho-ditrans,octacis-undecaprenol + n C00055  (system)
   Genes: WP_003950475.1
   Note: Included by getKEGGModelFromOrganism (using HMMs). With undefined stoichiometry reaction

147. CDP-ribitol:4-O-[1-D-ribitylphospho-(2R)-1-glycerophospho]-N-acetyl-beta-D-mannosaminyl-(1->4)-N-acetyl-alpha-D-glucosaminyl-diphospho-ditrans,octacis-undecaprenol ribitolphosphotransferase, EC 2.7.8.47
   4-O-[1-D-Ribitylphospho-(2R)-1-glycerophospho]-N-acetyl-beta-D-mannosaminyl-(1->4)-N-acetyl-alpha-D-glucosaminyl-diphospho-ditrans,octacis-undecaprenol + n C00789 <-> 4-O-[(1-D-Ribitylphospho)n-(1-D-ribitylphospho)-(2R)-1-glycerophospho]-N-acetyl-beta-D-mannosaminyl-(1->4)-N-acetyl-alpha-D-glucosaminyl-diphospho-ditrans,octacis-undecaprenol + n C00055  (system)
   Genes: WP_003950475.1
   Note: Included by getKEGGModelFromOrganism (using HMMs). With undefined stoichiometry reaction

148. L-carnitine:CoA ligase (AMP-forming), EC 6.2.1.48
   ATP + CoA + L-Carnitine <-> Diphosphate + AMP + L-Carnitinyl-CoA  (system)
   Genes: WP_015507662.1 or WP_106432096.1 or WP_041826607.1 or WP_015507663.1 or WP_003951361.1 or WP_015507661.1 or WP_003947254.1 or WP_015506821.1 or WP_003946499.1
   Note: Included by getKEGGModelFromOrganism (using HMMs)

149. L-carnitinyl-CoA hydro-lyase [(E)-4-(trimethylammonio)but-2-enoyl-CoA-forming], EC 4.2.1.149
   L-Carnitinyl-CoA <-> H2O + (E)-4-(Trimethylammonio)but-2-enoyl-CoA  (system)
   Genes: WP_003948346.1
   Note: Included by getKEGGModelFromOrganism (using HMMs)

150. GDP-alpha-D-mannose:1-phosphatidyl-1D-myo-inositol 2-alpha-D-mannosyltransferase (configuration-retaining), EC 2.4.1.345
   GDP-mannose + 1-Phosphatidyl-D-myo-inositol <-> GDP + 2-O-(alpha-D-Mannosyl)-1-phosphatidyl-1D-myo-inositol  (system)
   Genes: WP_003947066.1
   Note: Included by getKEGGModelFromOrganism (using HMMs)

151. GDP-alpha-D-mannose:2-O-alpha-D-mannosyl-1-phosphatidyl-1D-myo-inositol 6-alpha-D-mannosyltransferase (configuration-retaining), EC 2.4.1.346
   GDP-mannose + 2-O-(alpha-D-Mannosyl)-1-phosphatidyl-1D-myo-inositol <-> GDP + 2,6-Di-O-alpha-D-mannosyl-1-phosphatidyl-1D-myo-inositol  (system)
   Genes: WP_015508017.1 or WP_010641599.1
   Note: Included by getKEGGModelFromOrganism (using HMMs)

152. acyl-CoA:2,6-di-O-alpha-D-mannosyl-1-phosphatidyl-1D-myo-inositol acyltransferase, EC 2.3.1.265
   Acyl-CoA + 2,6-Di-O-alpha-D-mannosyl-1-phosphatidyl-1D-myo-inositol <-> CoA + 2-O-(6-O-Acyl-alpha-D-mannosyl)-6-O-alpha-D-mannosyl-1-phosphatidyl-1D-myo-inositol  (system)
   Genes: WP_003947067.1
   Note: Included by getKEGGModelFromOrganism (using HMMs)

153. GDP-alpha-D-mannose:2-O-(6-O-acyl-alpha-D-mannosyl)-1-phosphatidyl-1D-myo-inositol 6-alpha-D-mannosyltransferase (configuration-retaining), EC 2.4.1.346
   GDP-mannose + 2-O-(6-O-Acyl-alpha-D-mannosyl)-1-phosphatidyl-1D-myo-inositol <-> GDP + 2-O-(6-O-Acyl-alpha-D-mannosyl)-6-O-alpha-D-mannosyl-1-phosphatidyl-1D-myo-inositol  (system)
   Genes: WP_015508017.1 or WP_010641599.1
   Note: Included by getKEGGModelFromOrganism (using HMMs)

154. acyl-CoA:2-O-alpha-D-mannosyl-1-phosphatidyl-1D-myo-inositol acyltransferase, EC 2.3.1.265
   Acyl-CoA + 2-O-(alpha-D-Mannosyl)-1-phosphatidyl-1D-myo-inositol <-> CoA + 2-O-(6-O-Acyl-alpha-D-mannosyl)-1-phosphatidyl-1D-myo-inositol  (system)
   Genes: WP_003947067.1
   Note: Included by getKEGGModelFromOrganism (using HMMs)

155. ATP:3-dehydro-L-erythronate 4-phosphotransferase, EC 2.7.1.217
   ATP + 3-Dehydro-L-erythronate <-> ADP + 3-Dehydro-4-phospho-L-erythronate  (system)
   Genes: WP_003946600.1
   Note: Included by getKEGGModelFromOrganism (using HMMs)

156. 3-dehydro-4-phospho-L-erythronate carboxy-lyase, EC 4.1.1.104
   3-Dehydro-4-phospho-L-erythronate <-> CO2 + Glycerone phosphate  (system)
   Genes: WP_003946599.1
   Note: Included by getKEGGModelFromOrganism (using HMMs)

157. 3-dehydro-4-phospho-D-erythronate carboxy-lyase, EC 4.1.1.104
   3-Dehydro-4-phospho-D-erythronate <-> CO2 + Glycerone phosphate  (system)
   Genes: WP_003946599.1
   Note: Included by getKEGGModelFromOrganism (using HMMs)

158. ATP:3-dehydro-D-erythronate 4-phosphotransferase;, EC 2.7.1.217
   ATP + 3-Dehydro-L-threonate <-> ADP + 3-Dehydro-4-phospho-D-erythronate  (system)
   Genes: WP_003946600.1
   Note: Included by getKEGGModelFromOrganism (using HMMs)

159. R12056, EC 6.2.1.53
   ATP + L-Proline <-> Diphosphate + (L-Prolyl)adenylate  (system)
   Genes: WP_015507662.1 or WP_106432096.1 or WP_041826607.1 or WP_015507663.1 or WP_015507581.1
   Note: Included by getKEGGModelFromOrganism (using HMMs)

160. R12057, EC 6.2.1.53
   (L-Prolyl)adenylate + Peptidyl-carrier protein <-> AMP + L-Prolyl-[pcp]  (system)
   Genes: WP_015507662.1 or WP_106432096.1 or WP_041826607.1 or WP_015507663.1 or WP_015507581.1
   Note: Included by getKEGGModelFromOrganism (using HMMs)

161. rxn04132
   H2O + H+ + 5-Hydroxyisourate <-> CO2 + (R)(-)-Allantoin  (system)
   Note: Included by getKEGGModelFromOrganism (using HMMs). Spontaneous reaction

162. rxn04133
   H2O + H+ + 5-Hydroxyisourate <-> CO2 + (S)-Allantoin  (system)
   Note: Included by getKEGGModelFromOrganism (using HMMs). Spontaneous reaction

163. rxn04645, EC 1.1.1.276, 1.1.1.387
   2-Aminomalonate semialdehyde <-> CO2 + Aminoacetaldehyde  (system)
   Note: Included by getKEGGModelFromOrganism (using HMMs). Spontaneous reaction

164. rxn05118, EC 2.6.1.82
   4-Aminobutyraldehyde <-> H2O + 1-Pyrroline  (system)
   Note: Included by getKEGGModelFromOrganism (using HMMs). Spontaneous reaction

165. rxn11883
   1-Hydroxyalkyl-sn-glycerol <-> Aldehyde + Glycerol  (system)
   Note: Included by getKEGGModelFromOrganism (using HMMs). Spontaneous reaction

166. R08976, EC 3.1.1.82
   C-13(2)-Carboxypyropheophorbide a <-> CO2 + Pyropheophorbide a  (system)
   Note: Included by getKEGGModelFromOrganism (using HMMs). Spontaneous reaction

167. R544-RXN
   5-Oxo-1,2-campholide <-> [(1R)-2,2,3-Trimethyl-5-oxocyclopent-3-enyl]acetate  (system)
   Note: Included by getKEGGModelFromOrganism (using HMMs). Spontaneous reaction

168. R10078
   Abieta-7,13-dien-18,18-diol <-> H2O + Abietal  (system)
   Note: Included by getKEGGModelFromOrganism (using HMMs). Spontaneous reaction

169. R10082, EC 1.14.20.7
   L-Hydroxyarginine <-> H2O + (S)-1-Pyrroline-5-carboxylate + Guanidine  (system)
   Note: Included by getKEGGModelFromOrganism (using HMMs). Spontaneous reaction

170. R10097
   2,4-Dichloro-2,5-dihydro-5-oxofuran-2-acetate <-> Hydrochloric acid + cis-2-Chloro-4-carboxymethylenebut-2-en-1,4-olide  (system)
   Note: Included by getKEGGModelFromOrganism (using HMMs). Spontaneous reaction

171. RXN-13329, EC 1.4.3.19
   H2O + Iminoglycine <-> Ammonia + Glyoxylate  (system)
   Note: Included by getKEGGModelFromOrganism (using HMMs). Spontaneous reaction

172. 3alpha-hydroxy-3,5-dihydromonacolin L acid hydro-lyase, EC 1.14.13.197
   3alpha-Hydroxy-3,5-dihydromonacolin L acid <-> H2O + Monacolin L acid  (system)
   Note: Included by getKEGGModelFromOrganism (using HMMs). Spontaneous reaction

173. R10854, EC 1.1.3.47
   H2O + Furan-2,5-dicarbaldehyde <-> 5-(Dihydroxymethyl)furan-2-carbaldehyde  (system)
   Note: Included by getKEGGModelFromOrganism (using HMMs). Spontaneous reaction

174. R10856, EC 1.1.3.47
   H2O + 5-Formyl-2-furoate <-> 5-(Dihydroxymethyl)furan-2-carboxylate  (system)
   Note: Included by getKEGGModelFromOrganism (using HMMs). Spontaneous reaction

175. R11017, EC 1.4.99.6
   H2O + Iminoarginine <-> Ammonia + 5-Guanidino-2-oxopentanoate  (system)
   Note: Included by getKEGGModelFromOrganism (using HMMs). Spontaneous reaction

176. R11100, EC 4.3.1.17
   Dehydroalanine <-> 2-Iminopropanoate  (system)
   Note: Included by getKEGGModelFromOrganism (using HMMs). Spontaneous reaction

177. R11101, EC 4.3.1.19
   2-Aminobut-2-enoate <-> 2-Iminobutanoate  (system)
   Note: Included by getKEGGModelFromOrganism (using HMMs). Spontaneous reaction

178. R11148, EC 1.1.1.394
   H2O + Aurachin B <-> 3,4-Dihydroxy-2-methy-4-[(2E,6E)-farnesyl]-3,4-dihydroquinoline 1-oxide  (system)
   Note: Included by getKEGGModelFromOrganism (using HMMs). Spontaneous reaction

179. R11228, EC 1.14.15.17
   H2O + Epoxypheophorbide a <-> Red chlorophyll catabolite  (system)
   Note: Included by getKEGGModelFromOrganism (using HMMs). Spontaneous reaction

180. R11709, EC 1.17.98.2
   7-(Dihydroxymethyl)bacteriochlorophyllide c <-> H2O + Bacteriochlorophyllide e  (system)
   Note: Included by getKEGGModelFromOrganism (using HMMs). Spontaneous reaction

181. R12091
   H+ + Dihydrochanoclavine-I aldehyde <-> H2O + 6,8-Dimethyl-6,7-didehydroergoline  (system)
   Note: Included by getKEGGModelFromOrganism (using HMMs). Spontaneous reaction

182. R12094
   H+ + Chanoclavine-I aldehyde <-> H2O + 6,8-Dimethyl-6,7,8,9-tetradehydroergoline  (system)
   Note: Included by getKEGGModelFromOrganism (using HMMs). Spontaneous reaction

183. (deoxyribonucleotide)n:5'-phospho-(deoxyribonucleotide)m ligase (AMP-forming), EC 6.5.1.1, 6.5.1.6, 6.5.1.7
   ATP + C00039(n) + C02128(m) <-> Diphosphate + AMP + C00039(n+m)  (system)
   Genes: WP_003952018.1
   Note: Included by getKEGGModelFromOrganism (using HMMs). With undefined stoichiometry reaction

184. (deoxyribonucleotide)n:5'-phospho-(deoxyribonucleotide)m ligase (AMP-forming, NMN-forming), EC 6.5.1.2, 6.5.1.6
   NAD+ + C00039(n) + C02128(m) <-> AMP + Nicotinamide D-ribonucleotide + C00039(n+m)  (system)
   Genes: WP_015507069.1
   Note: Included by getKEGGModelFromOrganism (using HMMs). With undefined stoichiometry reaction

185. 2,6-beta-D-Fructan fructanohydrolase, EC 3.2.1.65
   H2O + C06215(m+n) <-> C06215(m) + C06215(n)  (system)
   Genes: WP_003951730.1
   Note: Included by getKEGGModelFromOrganism (using HMMs). With undefined stoichiometry reaction

186. poly(ethylene terephthalate) hydrolase, EC 3.1.1.101
   H2O + C21451(n) <-> 4-(2-Hydroxyethoxycarbonyl)benzoate + C21451(n-1)  (system)
   Genes: WP_003948402.1
   Note: Included by getKEGGModelFromOrganism (using HMMs). With undefined stoichiometry reaction

187. hydrogen:ferredoxin oxidoreductase;, EC 1.12.7.2, 1.12.99.-
   2 H+ + 2 Reduced ferredoxin <-> 2 Oxidized ferredoxin + Hydrogen  (system)
   Genes: WP_015507701.1 or WP_003948904.1
   Note: Included by getKEGGModelFromOrganism (using HMMs)

188. Hydrogen-sulfide:ferredoxin oxidoreductase, EC 1.8.7.1
   3 H2O + 6 Oxidized ferredoxin + Hydrogen selenide <-> 8 H+ + 6 Reduced ferredoxin + Selenite  (system)
   Genes: WP_003951633.1
   Note: Included by getKEGGModelFromOrganism (using HMMs)

189. L-glutamate:ferredoxin oxidoreductase (deaminating), EC 1.4.7.1
   H2O + L-Glutamate + 2 Oxidized ferredoxin <-> Ammonia + 2-Oxoglutarate + 2 H+ + 2 Reduced ferredoxin  (system)
   Genes: WP_015508038.1
   Note: Included by getKEGGModelFromOrganism (using HMMs)

190. 2-Oxoglutarate dehydrogenase complex, EC 1.2.4.2, 1.8.1.4, 2.3.1.61
   NAD+ + CoA + 2-Oxoglutarate <-> NADH + CO2 + H+ + Succinyl-CoA  (system)
   Genes: WP_003950819.1 or WP_003951668.1 or WP_008411127.1 or WP_003947675.1 or WP_003946713.1 or WP_003947676.1
   Note: Included by getKEGGModelFromOrganism (using HMMs)

191. succinyl-CoA:(R)-citramalate CoA-transferase, EC 2.8.3.20
   Succinyl-CoA + (R)-2-Methylmalate <-> Succinate + (3R)-Citramalyl-CoA  (system)
   Genes: WP_003947531.1 or WP_003947806.1
   Note: Included by getKEGGModelFromOrganism (using HMMs)

192. succinyl-CoA:(R)-malate CoA-transferase, EC 2.8.3.20
   Succinyl-CoA + (R)-Malate <-> Succinate + (R)-Malyl-CoA  (system)
   Genes: WP_003947531.1 or WP_003947806.1
   Note: Included by getKEGGModelFromOrganism (using HMMs)

193. palmitoyl-[acyl-carrier protein],reduced-ferredoxin:oxygen oxidoreductase (4,5 cis-dehydrogenating), EC 1.14.19.11
   Oxygen + 2 H+ + 2 Reduced ferredoxin + Hexadecanoyl-[acp] <-> 2 H2O + 2 Oxidized ferredoxin + (4Z)-Hexadec-4-enoyl-[acyl-carrier protein]  (system)
   Genes: WP_003952040.1
   Note: Included by getKEGGModelFromOrganism (using HMMs)

194. palmitoyl-[acyl-carrier protein],reduced-ferredoxin:oxygen oxidoreductase (6,7 cis-dehydrogenating), EC 1.14.19.26
   Oxygen + 2 H+ + 2 Reduced ferredoxin + Hexadecanoyl-[acp] <-> 2 H2O + 2 Oxidized ferredoxin + (6Z)-Hexadec-6-enoyl-[acyl-carrier protein]  (system)
   Genes: WP_003952040.1
   Note: Included by getKEGGModelFromOrganism (using HMMs)

195. Ferrocytochrome-c:oxygen oxidoreductase, EC 1.7.2.1, 1.9.3.1
   Oxygen + 4 H+ + 4 Ferrocytochrome c <-> 2 H2O + 4 Ferricytochrome c  (system)
   Genes: WP_003947652.1 or WP_003951731.1 or WP_015506917.1 or WP_003947653.1 or WP_003947648.1
   Note: Included by getKEGGModelFromOrganism (using HMMs)

196. nitrite:(acceptor) oxidoreductase, EC 1.7.99.-
   H2O + Nitrite + 2 Ferricytochrome c <-> 2 H+ + 2 Ferrocytochrome c + Nitrate  (system)
   Genes: WP_003951941.1 or WP_008410878.1 or WP_003951938.1
   Note: Included by getKEGGModelFromOrganism (using HMMs)

197. R10914, EC 1.7.3.6
   Oxygen + H+ + 2 Ferrocytochrome c + Nitroxyl <-> H2O + Nitrite + 2 Ferricytochrome c  (system)
   Note: Included by getKEGGModelFromOrganism (using HMMs). Spontaneous reaction